De Novo Triacylglycerol Biosynthesis TG(20:1(11Z)/20:0/22:5(4Z,7Z,10Z,13Z,16Z)) (SMP0022639, PW023514)

Organism: Homo sapiens
Category: Metabolic

Summary:
A triglyceride (TG, triacylglycerol, TAG, or triacylglyceride) is an ester derived from glycerol and three fatty acids. Triglycerides are the main constituents of body fat in humans and other animals, as well as vegetable fat. They are also present in the blood to enable the bidirectional transference of adipose fat and blood glucose from the liver, and are a major component of human skin oils. (Wikipedia) De novo biosynthesis of triglycerides is also known as the phosphatidic acid pathway, and it is mainly associated with the liver and adipose tissue. All membrane-localized enzymes are coloured dark green in the image. First, dihydroxyacetone phosphate (or glycerone phosphate) from glycolysis is used by the cytosolic enzyme glycerol-3-phosphate dehydrogenase [NAD(+)] to synthesize sn-glycerol 3-phosphate. Second, the mitochondrial outer membrane enzyme glycerol-3-phosphate acyltransferase esterifies an acyl-group to the sn-1 position of sn-glycerol 3-phosphate to form 1-acyl-sn-glycerol 3-phosphate (lysophosphatidic acid or LPA). The next three steps are localized to the endoplasmic reticulum membrane. The enzyme 1-acyl-sn-glycerol-3-phosphate acyltransferase converts LPA into phosphatidic acid (1,2-diacyl-sn-glycerol 3-phosphate) by esterifying an acyl-group to the sn-2 position of the glycerol backbone. Next, magnesium-dependent phosphatidate phosphatase catalyzes the conversion of phosphatidic acid into diacylglycerol. Last, the enzyme diacylglycerol O-acyltransferase synthesizes triacylglycerol from diacylglycerol and a fatty acyl-CoA.

Proteins:
Glycerol-3-phosphate acyltransferase 1, mitochondrial (GPAM, Q9HCL2); Glycerol-3-phosphate dehydrogenase [NAD(+)], cytoplasmic (GPD1, P21695); 1-acyl-sn-glycerol-3-phosphate acyltransferase alpha (AGPAT1, Q99943); Diacylglycerol O-acyltransferase 1 (DGAT1, O75907); Phosphatidate phosphatase LPIN1 (LPIN1, Q14693)

Metabolites:
Coenzyme A; DG(20:1(11Z)/20:0/0:0); Dihydroxyacetone phosphate; Eicosanoyl-CoA; Glycerol 3-phosphate; Gondoyl-CoA; Hydrogen Ion; LPA(20:1(11Z)/0:0); NAD; NADH; Osbondoyl-CoA; PA(20:1(11Z)/20:0); Phosphate; TG(20:1(11Z)/20:0/22:5(4Z,7Z,10Z,13Z,16Z)); Water

Reactions and transport:
1. NADH + Dihydroxyacetone phosphate + Hydrogen Ion => NAD + Glycerol 3-phosphate; catalysed by Glycerol-3-phosphate dehydrogenase [NAD(+)], cytoplasmic (GPD1)
2. Gondoyl-CoA + Glycerol 3-phosphate => Coenzyme A + LPA(20:1(11Z)/0:0); catalysed by Glycerol-3-phosphate acyltransferase 1, mitochondrial (GPAM)
3. Eicosanoyl-CoA + LPA(20:1(11Z)/0:0) => Coenzyme A + PA(20:1(11Z)/20:0); catalysed by 1-acyl-sn-glycerol-3-phosphate acyltransferase alpha (AGPAT1)
4. Water + PA(20:1(11Z)/20:0) => Phosphate + DG(20:1(11Z)/20:0/0:0); catalysed by Phosphatidate phosphatase LPIN1 (LPIN1)
5. Osbondoyl-CoA + DG(20:1(11Z)/20:0/0:0) => Coenzyme A + TG(20:1(11Z)/20:0/22:5(4Z,7Z,10Z,13Z,16Z)); catalysed by Diacylglycerol O-acyltransferase 1 (DGAT1)

Linked pathways:
Glycolysis via Dihydroxyacetone phosphate

References:
PMID 18238778, PMID 21873652, PMID 16214399, PMID 8944226, PMID 24549054, PMID 7772607, PMID 14702039, PMID 17974005